AGORA2 Lachnospiraceae bacterium 2 1 46FAA: Glycolysis/gluconeogenesis
Organism: Lachnospiraceae bacterium 2 1 46FAA
20 reactions and 19 genes.
Reactions are grouped by the subsystem they have in other AGORA2 strains.

1. alcohol dehydrogenase (ethanol), EC 1.1.1.1, 1.1.1.71
   Ethanol + NAD+ ⇌ Acetaldehyde + H+ + NADH  (cytoplasm)
   Genes: Lachnospiraceae_bacterium_2_1_46FAA__.RAST.CDS.1648
   Rhea 25293; KEGG R00754; MetaNetX MNXR95725

2. Enolase, EC 4.2.1.11
   D-Glycerate 2-phosphate ⇌ H2O + Phosphoenolpyruvate  (cytoplasm)
   Genes: Lachnospiraceae_bacterium_2_1_46FAA__.RAST.CDS.1722
   Rhea 10167; KEGG R00658; MetaNetX MNXR97932

3. Pyruvate Kinase, EC 2.7.1.40
   ADP + H+ + Phosphoenolpyruvate → ATP + Pyruvate  (cytoplasm)
   Genes: Lachnospiraceae_bacterium_2_1_46FAA__.RAST.CDS.1062
   Rhea 18160; KEGG R00200; MetaNetX MNXR103371

4. L-Lactate Dehydrogenase, EC 1.1.1.27
   L-lactate + NAD+ ⇌ H+ + NADH + Pyruvate  (cytoplasm)
   Genes: Lachnospiraceae_bacterium_2_1_46FAA__.RAST.CDS.1355
   Rhea 23447; KEGG R00703; MetaNetX MNXR101040

5. Pyruvate,phosphate dikinase., EC 2.7.9.1
   ATP + phosphate + Pyruvate → AMP + H+ + Phosphoenolpyruvate + Diphosphate  (cytoplasm)
   Genes: Lachnospiraceae_bacterium_2_1_46FAA__.RAST.CDS.71
   MetaNetX MNXR4389

6. aldose 1-epimerase (glucose), reversible, EC 5.1.3.3
   beta D-glucose ⇌ D-glucose  (cytoplasm)
   Genes: Lachnospiraceae_bacterium_2_1_46FAA__.RAST.CDS.1086
   MetaNetX MNXR93728

7. Hexokinase (D-Glucose:ATP), EC 2.7.1.1, 2.7.1.2
   ATP + D-glucose → ADP + D-Glucose 6-phosphate + H+  (cytoplasm)
   Genes: Lachnospiraceae_bacterium_2_1_46FAA__.RAST.CDS.1596
   Rhea 17828; KEGG R00299; MetaNetX MNXR100612

8. alpha-D-Glucose 6-phosphate ketol-isomerase, EC 5.3.1.9
   D-Glucose 6-phosphate ⇌ beta-D-glucose 6-phosphate  (cytoplasm)
   Genes: Lachnospiraceae_bacterium_2_1_46FAA__.RAST.CDS.2053
   MetaNetX MNXR69084

9. beta-D-Glucose 6-phosphate ketol-isomerase, EC 5.3.1.9
   beta-D-glucose 6-phosphate ⇌ D-Fructose 6-phosphate  (cytoplasm)
   Genes: Lachnospiraceae_bacterium_2_1_46FAA__.RAST.CDS.2053
   MetaNetX MNXR82946

10. Phosphofructokinase, EC 2.7.1.11
   ATP + D-Fructose 6-phosphate → ADP + D-Fructose 1,6-bisphosphate + H+  (cytoplasm)
   Genes: Lachnospiraceae_bacterium_2_1_46FAA__.RAST.CDS.375 or Lachnospiraceae_bacterium_2_1_46FAA__.RAST.CDS.380 or Lachnospiraceae_bacterium_2_1_46FAA__.RAST.CDS.549
   MetaNetX MNXR102507

11. Fructose-Bisphosphate Aldolase, EC 4.1.2.13
   D-Fructose 1,6-bisphosphate ⇌ Dihydroxyacetone phosphate + Glyceraldehyde 3-phosphate  (cytoplasm)
   Genes: Lachnospiraceae_bacterium_2_1_46FAA__.RAST.CDS.1826
   Rhea 14732; KEGG R01068; MetaNetX MNXR99459

12. Triose-Phosphate Isomerase, EC 5.3.1.1
   Dihydroxyacetone phosphate ⇌ Glyceraldehyde 3-phosphate  (cytoplasm)
   Genes: Lachnospiraceae_bacterium_2_1_46FAA__.RAST.CDS.1067
   KEGG R01015; MetaNetX MNXR104918

13. Glyceraldehyde-3-Phosphate Dehydrogenase, EC 1.2.1.12, 1.2.1.59
   Glyceraldehyde 3-phosphate + NAD+ + phosphate ⇌ 3-Phospho-D-glyceroyl phosphate + H+ + NADH  (cytoplasm)
   Genes: Lachnospiraceae_bacterium_2_1_46FAA__.RAST.CDS.1069
   Rhea 10303; KEGG R01061; MetaNetX MNXR100040

14. Phosphoglycerate Kinase, EC 2.7.2.3
   3-Phospho-D-glycerate + ATP ⇌ 3-Phospho-D-glyceroyl phosphate + ADP  (cytoplasm)
   Genes: Lachnospiraceae_bacterium_2_1_46FAA__.RAST.CDS.1068
   Rhea 14804; KEGG R01512; MetaNetX MNXR102538

15. Fructose-Bisphosphatase, EC 3.1.3.11
   D-Fructose 1,6-bisphosphate + H2O → D-Fructose 6-phosphate + phosphate  (cytoplasm)
   Genes: Lachnospiraceae_bacterium_2_1_46FAA__.RAST.CDS.1448
   MetaNetX MNXR99465

16. Glucose-6-Phosphate Isomerase, EC 5.3.1.9
   D-Glucose 6-phosphate ⇌ D-Fructose 6-phosphate  (cytoplasm)
   Genes: Lachnospiraceae_bacterium_2_1_46FAA__.RAST.CDS.2053
   MetaNetX MNXR102535

17. glucose-1-phosphate adenylyltransferase, EC 2.7.7.27
   ATP + D-Glucose 1-phosphate + H+ → ADP alpha-D-glucoside(2-) + Diphosphate  (cytoplasm)
   Genes: (Lachnospiraceae_bacterium_2_1_46FAA__.RAST.CDS.170 or Lachnospiraceae_bacterium_2_1_46FAA__.RAST.CDS.169) and unknown gene
   MetaNetX MNXR33815

18. ATPD-glucose 6-phosphotransferase, EC 2.7.1.1
   ATP + beta D-glucose → ADP + beta-D-glucose 6-phosphate + H+  (cytoplasm)
   Genes: Lachnospiraceae_bacterium_2_1_46FAA__.RAST.CDS.1596
   MetaNetX MNXR5673

19. Phosphofructokinase, EC 2.7.1.11
   ATP + D-Tagatose 6-phosphate → ADP + H+ + D-Tagatose 1,6-biphosphate  (cytoplasm)
   Genes: Lachnospiraceae_bacterium_2_1_46FAA__.RAST.CDS.375 or Lachnospiraceae_bacterium_2_1_46FAA__.RAST.CDS.380 or Lachnospiraceae_bacterium_2_1_46FAA__.RAST.CDS.549
   MetaNetX MNXR4173

20. Phosphoglycerate Mutase, EC 5.4.2.1, 5.4.2.11, 5.4.2.12
   D-Glycerate 2-phosphate ⇌ 3-Phospho-D-glycerate  (cytoplasm)
   Genes: Lachnospiraceae_bacterium_2_1_46FAA__.RAST.CDS.1065
   Rhea 15904; KEGG R01518; MetaNetX MNXR102547